Galactose metabolism in Limosilactobacillus mucosae
Subsystem of Limosilactobacillus_mucosae_MAG_01__testmultiplegenomes.RAST.fbamodel (TheMEMOLab/SalmonMicrobialGenomeAtlas_SMGA), a genome-scale metabolic model of Limosilactobacillus mucosae. It holds 3 reactions and 3 genes.
The model file names no subsystems; reactions are grouped by the subsystem or pathway that their identifiers have in BiGG, VMH, KEGG or MetaCyc, so a group may be only a fragment of its pathway.

1. UDPglucose 4-epimerase, EC 5.1.3.2
   UDP-glucose <-> UDP-galactose  (cytosol_0)
   Genes: Limosilactobacillus_mucosae_MAG_01__testmultiplegenomes.RAST.CDS.500

2. UDP-D-galactopyranose furanomutase, EC 5.4.99.9
   UDP-galactose <-> UDP-D-galacto-1,4-furanose  (cytosol_0)
   Genes: Limosilactobacillus_mucosae_MAG_01__testmultiplegenomes.RAST.CDS.197

3. sucrose glucohydrolase, EC 3.2.1.10, 3.2.1.20, 3.2.1.48
   H2O + Sucrose -> D-Glucose + D-Fructose  (cytosol_0)
   Genes: Limosilactobacillus_mucosae_MAG_01__testmultiplegenomes.RAST.CDS.57